Citrate cycle (TCA cycle) in an organism or community that the file does not name
Subsystem of acAMD-2 (celawson87/reverseEcology), a genome-scale metabolic model of an organism or community that the file does not name. It holds 6 reactions and 8 genes.
The model file names no subsystems; reactions are grouped by the subsystem or pathway that their identifiers have in BiGG, VMH, KEGG or MetaCyc, so a group may be only a fragment of its pathway.

1. Isocitrate:NADP+ oxidoreductase (decarboxylating) (rxn01387_c), EC 1.1.1.42
   NADP + Isocitrate <=> NADPH + H+ + Oxalosuccinate  (cytosol)
   Genes: acAMD-2_CDS_655

2. Oxalosuccinate:NADP+ oxidoreductase (decarboxylating) (rxn00199_c), EC 1.1.1.42, 4.1.1.-
   H+ + Oxalosuccinate => CO2 + 2-Oxoglutarate  (cytosol)
   Genes: acAMD-2_CDS_655

3. (S)-malate:NAD+ oxidoreductase (rxn00248_c), EC 1.1.1.299, 1.1.1.37
   NAD + L-Malate <=> NADH + Oxaloacetate + H+  (cytosol)
   Genes: acAMD-2_CDS_656

4. Citrate oxaloacetate-lyase ((pro-3S)-CH2COO- -> acetyl-CoA) (rxn00256_c), EC 2.3.3.1, 2.3.3.16, 2.3.3.3
   H2O + Acetyl-CoA + Oxaloacetate => CoA + H+ + Citrate  (cytosol)
   Genes: acAMD-2_CDS_193 or acAMD-2_CDS_62 or acAMD-2_CDS_61

5. (S)-Malate hydro-lyase (rxn00799_c), EC 4.2.1.2
   L-Malate <=> H2O + Fumarate  (cytosol)
   Genes: acAMD-2_CDS_33

6. Succinate:CoA ligase (ADP-forming) (rxn00285_c), EC 6.2.1.5
   ATP + CoA + Succinate <=> ADP + Phosphate + Succinyl-CoA  (cytosol)
   Genes: acAMD-2_CDS_663 and acAMD-2_CDS_662

Genes: acAMD-2_CDS_655, acAMD-2_CDS_656, acAMD-2_CDS_33, acAMD-2_CDS_193, acAMD-2_CDS_62, acAMD-2_CDS_61, acAMD-2_CDS_663, acAMD-2_CDS_662